Lipid Metabolism in an organism or community that the file does not name
Subsystem of SRR9274680.asm1 (Gibbons-Lab/2021_microbiome_course_data), a genome-scale metabolic model of an organism or community that the file does not name. It holds 7 reactions and 3 genes.
The model file names no subsystems; reactions are grouped by the subsystem or pathway that their identifiers have in BiGG, VMH, KEGG or MetaCyc, so a group may be only a fragment of its pathway.

reaction | equation | compartment | EC | gene rule | PMID
Transport by Glut-5 Transporter into Extracellular Space | D-Glucarate [extracellular space] <=> D-Glucarate [cytosol] | several | - | - | -
Glycerate kinase | ATP + (R)-Glycerate => 3-Phospho-D-glycerate + ADP + H+ | cytosol | - | k141_35_56 | -
Glycerophosphodiester phosphodiesterase (Glycerophosphocholine) | Sn-Glycero-3-phosphocholine + H2O => Choline + Glycerol 3-phosphate + H+ | extracellular space | - | k141_20_39 | -
Glycerophosphodiester phosphodiesterase (Glycerophosphoethanolamine) | Glycerophosphoglycerol + H2O => Glycerol 3-phosphate + Glycerol + H+ | extracellular space | - | k141_20_39 | -
Glycerophosphodiester phosphodiesterase (Glycerophosphoserine) | Glycerophosphoserine + H2O => Glycerol 3-phosphate + H+ + L-Serine | extracellular space | - | k141_20_39 | -
Glycerophosphodiester phosphodiesterase (Glycerophosphoglycerol) | Glycerophosphoglycerol [extracellular space] + H2O [cytosol] => Glycerol 3-phosphate [cytosol] + Glycerol [cytosol] + H+ [cytosol] | several | - | k141_20_39 | -
NAD diphosphatase, peroxisomal | H2O + NAD+ <=> AMP + NMN + 2 H+ | cytosol | - | k141_18_33 | -

Genes: k141_35_56, k141_20_39, k141_18_33